thioredoxin pathway in Hyphomicrobium nitrativorans
Subsystem of Hyphomicrobium-nitrativorans (paromita98/RECONSTRUCTION-OF-GENOME-SCALE-METABOLIC-MODEL), a genome-scale metabolic model of Hyphomicrobium nitrativorans. It holds 3 reactions and 1 gene.

1. NADPH:oxidized-thioredoxin oxidoreductase, EC 1.8.1.9, 1.6.4.5
   H+ + NADPH + trdox → NADP + trdrd  (cytosol)
   Genes: NC_022997_1_1191901_1192830
   KEGG R02016; MetaNetX MNXR104766

2. L-cysteine,glutathione:NADP+ oxidoreductase (disulfide-forming), EC 1.8.1.9, 1.6.4.5
   NADPH + S-Glutathionyl-L-cysteine → GSH + NADP + L-Cysteine  (cytosol)
   Genes: NC_022997_1_1191901_1192830
   KEGG R00900; MetaNetX MNXR106738

3. methaneselenol:NADP+ oxidoreductase, EC 1.8.1.9, 1.6.4.5
   2 H+ + 2 NADPH + Methylselenic acid → 2 H2O + 2 NADP + Methaneselenol  (cytosol)
   Genes: NC_022997_1_1191901_1192830